ModelinRefCondition_ahdt (SystemsBioinformatics/cbmpy): Glycerophospholipid metabolism
Organism: an organism or community that the file does not name
24 reactions.
The model file names no subsystems; reactions are grouped by the subsystem or pathway that their identifiers have in BiGG, VMH, KEGG or MetaCyc, so a group may be only a fragment of its pathway.

reaction | equation | compartment | EC | gene rule | PMID
glycerol-3-phosphate acyltransferase (C16_1) | cis-hexadec-9-enoyl-[acyl-carrier protein] (n-C16_1) + Glycerol 3-phosphate => acyl carrier protein + 1-hexadec-9-enoyl-sn-glycerol 3-phosphate | cytosol | 2.3.1.15 | - | -
1-hexadec-7-enoyl-sn-glycerol 3-phosphate O-acyltransferase (n-C16_1) | cis-hexadec-9-enoyl-[acyl-carrier protein] (n-C16_1) + 1-hexadec-9-enoyl-sn-glycerol 3-phosphate => acyl carrier protein + 1,2-dihexadec-9-enoyl-sn-glycerol 3-phosphate | cytosol | 2.3.1.51 | - | -
Phosphatidate phosphatase (n-C16_1) | H2O + 1,2-dihexadec-9-enoyl-sn-glycerol 3-phosphate => Phosphate + 1,2-Diacyl-sn-glycerol (dihexadec-9-enoyl, n-C16_1) | cytosol | - | - | -
CDP-diacylglycerol synthetase (n-C16_1) | H+ + 1,2-dihexadec-9-enoyl-sn-glycerol 3-phosphate + CTP => Diphosphate + CDP-1,2-dihexadec-9-enoylglycerol | cytosol | 2.7.7.41 | - | -
Phosphatidylglycerol synthase (n-C16_1) | CDP-1,2-dihexadec-9-enoylglycerol + Glycerol 3-phosphate => H+ + CMP + Phosphatidylglycerophosphate (dihexadec-9-enoyl, n-C16_1) | cytosol | 2.7.8.5 | - | -
phosphatidylglycerol phosphate phosphatase (n-C16_1) | H2O + Phosphatidylglycerophosphate (dihexadec-9-enoyl, n-C16_1) => Phosphate + Phosphatidylglycerol (dihexadec-9-enoyl, n-C16_1) | cytosol | 3.1.3.27 | - | -
glycerol-3-phosphate acyltransferase (C16_0) | Palmitoyl-ACP (n-C16_0ACP) + Glycerol 3-phosphate => acyl carrier protein + 1-hexadecanoyl-sn-glycerol 3-phosphate | cytosol | 2.3.1.15 | - | -
1-hexadecanoyl-sn-glycerol 3-phosphate O-acyltransferase (n-C16_0) | Palmitoyl-ACP (n-C16_0ACP) + 1-hexadecanoyl-sn-glycerol 3-phosphate => acyl carrier protein + 1,2-dihexadecanoyl-sn-glycerol 3-phosphate | cytosol | 2.3.1.51 | - | -
CDP-diacylglycerol synthetase (n-C16_0) | H+ + 1,2-dihexadecanoyl-sn-glycerol 3-phosphate + CTP => Diphosphate + CDP-1,2-dihexadecanoylglycerol | cytosol | 2.7.7.41 | - | -
Phosphatidylglycerol synthase (n-C16_0) | CDP-1,2-dihexadecanoylglycerol + Glycerol 3-phosphate => H+ + CMP + Phosphatidylglycerophosphate (dihexadecanoyl, n-C16_0) | cytosol | 2.7.8.5 | - | -
phosphatidylglycerol phosphate phosphatase (n-C16_0) | H2O + Phosphatidylglycerophosphate (dihexadecanoyl, n-C16_0) => Phosphate + Phosphatidylglycerol (dihexadecanoyl, n-C16_0) | cytosol | 3.1.3.27 | - | -
Phosphatidate phosphatase (n-C16_0) | H2O + 1,2-dihexadecanoyl-sn-glycerol 3-phosphate => Phosphate + 1,2-Diacyl-sn-glycerol (dihexadecanoyl, n-C16_0) | cytosol | 3.1.3.4 | - | -
glycerol-3-phosphate acyltransferase (C18_1) | cis-octadec-11-enoyl-[acyl-carrier protein] (n-C18_1) + Glycerol 3-phosphate => acyl carrier protein + 1-octadec-11-enoyl-sn-glycerol 3-phosphate | cytosol | 2.3.1.15 | - | -
1-octadec-7-enoyl-sn-glycerol 3-phosphate O-acyltransferase (n-C18_1) | 1-octadec-11-enoyl-sn-glycerol 3-phosphate + cis-octadec-11-enoyl-[acyl-carrier protein] (n-C18_1) => acyl carrier protein + 1,2-dioctadec-11-enoyl-sn-glycerol 3-phosphate | cytosol | 2.3.1.51 | - | -
CDP-diacylglycerol synthetase (n-C18_1) | H+ + 1,2-dioctadec-11-enoyl-sn-glycerol 3-phosphate + CTP => Diphosphate + CDP-1,2-dioctadec-11-enoylglycerol | cytosol | 2.7.7.41 | - | -
Phosphatidylglycerol synthase (n-C18_1) | CDP-1,2-dioctadec-11-enoylglycerol + Glycerol 3-phosphate => H+ + CMP + Phosphatidylglycerophosphate (dioctadec-11-enoyl, n-C18_1) | cytosol | 2.7.8.5 | - | -
phosphatidylglycerol phosphate phosphatase (n-C18_1) | H2O + Phosphatidylglycerophosphate (dioctadec-11-enoyl, n-C18_1) => Phosphate + Phosphatidylglycerol (dioctadec-enoyl, n-C18_1) | cytosol | 3.1.3.27 | - | -
Phosphatidate phosphatase (n-C18_1) | H2O + 1,2-dioctadec-11-enoyl-sn-glycerol 3-phosphate => Phosphate + 1,2-Diacyl-sn-glycerol (dioctadec-11-enoyl, n-C18_1) | cytosol | - | - | -
glycerol-3-phosphate acyltransferase (C18_0) | Octadecanoyl-ACP (n-C18_0ACP) + Glycerol 3-phosphate => acyl carrier protein + 1-octadecanoyl-sn-glycerol 3-phosphate | cytosol | 2.3.1.15 | - | -
1-octadecanoyl-sn-glycerol 3-phosphate O-acyltransferase (n-C18_0) | 1-octadecanoyl-sn-glycerol 3-phosphate + Octadecanoyl-ACP (n-C18_0ACP) => acyl carrier protein + 1,2-dioctadecanoyl-sn-glycerol 3-phosphate | cytosol | 2.3.1.51 | - | -
Phosphatidate phosphatase (n-C18_0) | H2O + 1,2-dioctadecanoyl-sn-glycerol 3-phosphate => Phosphate + 1,2-Diacyl-sn-glycerol (dioctadecanoyl, n-C18_0) | cytosol | - | - | -
CDP-diacylglycerol synthetase (n-C18_0) | H+ + 1,2-dioctadecanoyl-sn-glycerol 3-phosphate + CTP => Diphosphate + CDP-1,2-dioctadecanoylglycerol | cytosol | 2.7.7.41 | - | -
Phosphatidylglycerol synthase (n-C18_0) | CDP-1,2-dioctadecanoylglycerol + Glycerol 3-phosphate => H+ + CMP + Phosphatidylglycerophosphate (dioctadecanoyl, n-C18_0) | cytosol | 2.7.8.5 | - | -
phosphatidylglycerol phosphate phosphatase (n-C18_0) | H2O + Phosphatidylglycerophosphate (dioctadecanoyl, n-C18_0) => Phosphate + Phosphatidylglycerol (dioctadecanoyl, n-C18_0) | cytosol | 3.1.3.27 | - | -